Oxidative phosphorylation - Virgibacillus sp. MSP4-1
KEGG pathway vim00190
Organism: Virgibacillus sp. MSP4-1 (Prokaryotes > Bacteria > Bacilli > Virgibacillus)
Genes are placed on KEGG's reference pathway by orthology. The organism may not use every step.
Class: Metabolism > Energy metabolism

Reactions
* Ubiquinone + NADH + H+ => Ubiquinol + NAD+. Ubiquinone + NADH + H+ + 4 H+ <=> Ubiquinol + NAD+ + 4 H+ (R11945, EC 7.1.1.2). Catalysed by NADH-quinone oxidoreductase subunit A: GWK91_11575; NADH-quinone oxidoreductase subunit B: GWK91_11570; NADH-quinone oxidoreductase subunit C: GWK91_11565.

Compounds on the reference map, across all species
H2O; ATP; NAD+; NADH; Oxygen; ADP; Orthophosphate; Diphosphate; Succinate; H+; Fumarate; Triphosphate

Modules complete in this genome
* Cytochrome bc1 complex respiratory unit (M00151)
* Cytochrome c oxidase, prokaryotes (M00155)
* Cytochrome aa3-600 menaquinol oxidase (M00416)
* F-type ATPase, prokaryotes and chloroplasts (M00157)
